Organism: Escherichia coli K-12 MG1655
Source: ECMDB

## Reactions of these enzymes among the pathway's metabolites
1. Dihydroxyacetone phosphate + Hydrogen Ion + NADPH => NADP + Glycerol 3-phosphate; enzyme: Glycerol-3-phosphate dehydrogenase [NAD(P)+] (gpsA)

## Proteins
1-acyl-sn-glycerol-3-phosphate acyltransferase (plsC, b3018, P26647); Acyl carrier protein (acpP, b1094, P0A6A8); CDP-diacylglycerol--glycerol-3-phosphate 3-phosphatidyltransferase (pgsA, b1912, P0ABF8); Cardiolipin synthase (cls, b1249, P0A6H8); Glycerol-3-phosphate acyltransferase (plsB, b4041, P0A7A7); Glycerol-3-phosphate dehydrogenase [NAD(P)+] (gpsA, b3608, P0A6S7); Phosphatidate cytidylyltransferase (cdsA, b0175, P0ABG1); Phosphatidylglycerophosphatase A (pgpA, b0418, P18200); Phosphatidylglycerophosphatase B (pgpB, b1278, P0A924); Putative cardiolipin synthase ybhO (ybhO, b0789, P0AA84)

## Metabolites
CDP-DG(17:0cycw7c/10:0(3-OH)); CL(17:0cycw7c/10:0(3-OH)/17:0cycw7c/10:0(3-OH)); Coenzyme A; Cytidine monophosphate; Cytidine triphosphate; DG(17:0cycw7c/10:0(3-OH)/0:0); DG(19:1(9Z)/18:1(9Z)/0:0); Dihydroxyacetone phosphate; Glycerol; Glycerol 3-phosphate; Hydrogen ion; LPA(18:1(9Z)/0:0); NADP; NADPH; Octadecenoyl-CoA (N-C18:1CoA); PG(17:0cycw7c/10:0(3-OH)); PGP(17:0cycw7c/10:0(3-OH)); Phosphate; Pyrophosphate; Stearoyl-CoA; Water

Pathway: phospholipid biosynthesis (CL(17:0cycw7c/10:0(3-OH)/17:0cycw7c/10:0(3-OH))) (PW001967)